Gut microbiome atlas model msp_0584: Fatty acid biosynthesis
Organism: Eggerthella sp. CAG:298 (metagenomic species pangenome msp_0584)
33 reactions.
The model file names no subsystems; reactions are grouped by the subsystem or pathway that their identifiers have in BiGG, VMH, KEGG or MetaCyc, so a group may be only a fragment of its pathway.

1. Acetyl-CoA:carbon-dioxide ligase (ADP-forming) (rxn00533), EC 6.4.1.2
   ATP + Acetyl-CoA + H2CO3 ⇌ ADP + Phosphate + H+ + Malonyl-CoA  (cytosol)

2. malonyl-ACP:[acyl-carrier-protein] transferase (rxn05465), EC 2.3.1.0, 2.3.1.39, 2.3.1.85, 2.3.1.86
   Malonyl-CoA + ACP ⇌ CoA + Malonyl-acyl-carrierprotein-  (cytosol)

3. Octanoyl-[acyl-carrier protein]:malonyl-[acyl-carrier-protein] (rxn05343), EC 2.3.1.41, 2.3.1.85, 2.3.1.86, 2.3.1.179, 2.3.1.180
   H+ + Octanoyl-ACP + Malonyl-acyl-carrierprotein- → CO2 + 3-oxodecanoyl-acp + ACP  (cytosol)

4. (3R)-3-Hydroxydecanoyl-[acyl-carrier-protein]:NADP+ oxidoreductase (rxn05338), EC 1.1.1.100, 2.3.1.85, 2.3.1.86
   NADPH + H+ + 3-oxodecanoyl-acp → NADP + (R)-3-Hydroxydecanoyl-[acyl-carrier protein]  (cytosol)

5. (3R)-3-Hydroxybutanoyl-[acyl-carrier-protein] hydro-lyase (rxn05333), EC 2.3.1.85, 2.3.1.86, 4.2.1.58, 4.2.1.60, 4.2.1.61
   (R)-3-Hydroxydecanoyl-[acyl-carrier protein] ⇌ H2O + (2E)-Decenoyl-[acp]  (cytosol)

6. Decanoyl-[acyl-carrier protein]:malonyl-CoA (rxn05327), EC 1.3.1.9, 2.3.1.86
   NADH + H+ + (2E)-Decenoyl-[acp] → NAD + Decanoyl-ACP  (cytosol)

7. Decanoyl-[acyl-carrier protein]:malonyl-[acyl-carrier-protein] (rxn05348), EC 2.3.1.41, 2.3.1.85, 2.3.1.86, 2.3.1.179, 2.3.1.180
   H+ + Decanoyl-ACP + Malonyl-acyl-carrierprotein- → CO2 + 3-oxododecanoyl-acp + ACP  (cytosol)

8. (3R)-3-Hydroxydodecanoyl-[acyl-carrier-protein]:NADP+ oxidoreductase (rxn05340), EC 1.1.1.100, 2.3.1.85, 2.3.1.86
   NADPH + H+ + 3-oxododecanoyl-acp → NADP + D-3-Hydroxydodecanoyl-[acp]  (cytosol)

9. (3R)-3-Hydroxybutanoyl-[acyl-carrier-protein] hydro-lyase (rxn05331), EC 2.3.1.85, 2.3.1.86, 4.2.1.58, 4.2.1.60, 4.2.1.61
   D-3-Hydroxydodecanoyl-[acp] ⇌ H2O + (2E)-Dodecenoyl-[acp]  (cytosol)

10. Dodecanoyl-[acyl-carrier protein]:malonyl-CoA (rxn05324), EC 1.3.1.9, 2.3.1.86
   NADH + H+ + (2E)-Dodecenoyl-[acp] → NAD + Dodecanoyl-ACP  (cytosol)

11. dodecanoyl-[acyl-carrier-protein]:malonyl-[acyl-carrier-protein] (rxn05345), EC 2.3.1.41, 2.3.1.85, 2.3.1.86, 2.3.1.179, 2.3.1.180
   H+ + Dodecanoyl-ACP + Malonyl-acyl-carrierprotein- → CO2 + 3-oxotetradecanoyl-acp + ACP  (cytosol)

12. (3R)-3-Hydroxytetradecanoyl-[acyl-carrier-protein]:NADP+ (rxn05342), EC 1.1.1.100, 2.3.1.85, 2.3.1.86
   NADPH + H+ + 3-oxotetradecanoyl-acp → NADP + HMA  (cytosol)

13. (3R)-3-Hydroxypalmitoyl-[acyl-carrier-protein] hydro-lyase (rxn05335), EC 2.3.1.85, 2.3.1.86, 4.2.1.61
   HMA ⇌ H2O + (2E)-Tetradecenoyl-[acp]  (cytosol)

14. Tetradecanoyl-[acyl-carrier protein]:malonyl-CoA (rxn05323), EC 1.3.1.9, 2.3.1.86
   NADH + H+ + (2E)-Tetradecenoyl-[acp] → NAD + Myristoyl-ACP  (cytosol)

15. Tetradecanoyl-[acyl-carrier protein]:malonyl-[acyl-carrier-protein] (rxn05344), EC 2.3.1.41, 2.3.1.85, 2.3.1.86, 2.3.1.179, 2.3.1.180
   H+ + Myristoyl-ACP + Malonyl-acyl-carrierprotein- → CO2 + 3-oxohexadecanoyl-acp + ACP  (cytosol)

16. (3R)-3-Hydroxypalmitoyl-[acyl-carrier-protein]:NADP+ oxidoreductase (rxn05336), EC 1.1.1.100, 2.3.1.85, 2.3.1.86
   NADPH + H+ + 3-oxohexadecanoyl-acp → NADP + R-3-hydroxypalmitoyl-acyl-carrierprotein-  (cytosol)

17. (3R)-3-Hydroxypalmitoyl-[acyl-carrier-protein] hydro-lyase (rxn05332), EC 2.3.1.85, 2.3.1.86, 4.2.1.61
   R-3-hydroxypalmitoyl-acyl-carrierprotein- ⇌ H2O + (2E)-Hexadecenoyl-[acp]  (cytosol)

18. Hexadecanoyl-[acyl-carrier protein]:malonyl-CoA (rxn05328), EC 1.3.1.9, 2.3.1.86
   NADH + H+ + (2E)-Hexadecenoyl-[acp] → NAD + hexadecanoyl-acp  (cytosol)

19. butyryl-[acyl-carrier protein]:malonyl-[acyl-carrier-protein] (rxn05346), EC 2.3.1.41, 2.3.1.85, 2.3.1.86, 2.3.1.179, 2.3.1.180
   H+ + Butyryl-ACP + Malonyl-acyl-carrierprotein- → CO2 + 3-Oxohexanoyl-[acp] + ACP  (cytosol)

20. (3R)-3-Hydroxyhexanoyl-[acyl-carrier-protein]:NADP+ oxidoreductase (rxn05337), EC 1.1.1.100, 2.3.1.85, 2.3.1.86
   NADPH + H+ + 3-Oxohexanoyl-[acp] → NADP + D-3-Hydroxyhexanoyl-[acp]  (cytosol)

21. (3R)-3-Hydroxybutanoyl-[acyl-carrier-protein] hydro-lyase (rxn05330), EC 2.3.1.85, 2.3.1.86, 4.2.1.58
   D-3-Hydroxyhexanoyl-[acp] ⇌ H2O + (2E)-Hexenoyl-[acp]  (cytosol)

22. Hexanoyl-[acyl-carrier protein]:malonyl-CoA (rxn05326), EC 1.3.1.9, 2.3.1.86
   NADH + H+ + (2E)-Hexenoyl-[acp] → NAD + Hexanoyl-ACP  (cytosol)

23. hexanoyl-[acyl-carrier protein]:malonyl-[acyl-carrier-protein] (rxn05350), EC 2.3.1.41, 2.3.1.85, 2.3.1.86, 2.3.1.179, 2.3.1.180
   H+ + Hexanoyl-ACP + Malonyl-acyl-carrierprotein- → CO2 + 3-oxooctanoyl-acp + ACP  (cytosol)

24. (3R)-3-Hydroxyoctanoyl-[acyl-carrier-protein]:NADP+ oxidoreductase (rxn05341), EC 1.1.1.100, 2.3.1.85, 2.3.1.86
   NADPH + H+ + 3-oxooctanoyl-acp → NADP + (R)-3-Hydroxyoctanoyl-[acyl-carrier protein]  (cytosol)

25. (3R)-3-Hydroxybutanoyl-[acyl-carrier-protein] hydro-lyase (rxn05334), EC 2.3.1.85, 2.3.1.86, 4.2.1.58, 4.2.1.59, 4.2.1.61
   (R)-3-Hydroxyoctanoyl-[acyl-carrier protein] ⇌ H2O + (2E)-Octenoyl-[acp]  (cytosol)

26. Octanoyl-[acyl-carrier protein]:malonyl-CoA (rxn05325), EC 1.3.1.9, 2.3.1.86
   NADH + H+ + (2E)-Octenoyl-[acp] → NAD + Octanoyl-ACP  (cytosol)

27. Acyl-[acyl-carrier-protein]:malonyl-[acyl-carrier-protein] (rxn05347), EC 2.3.1.41, 2.3.1.85, 2.3.1.86, 2.3.1.179, 2.3.1.180
   H+ + Malonyl-acyl-carrierprotein- + Acetyl-ACP → CO2 + Acetoacetyl-ACP + ACP  (cytosol)

28. (3R)-3-Hydroxybutanoyl-[acyl-carrier protein]:NADP+ oxidoreductase (rxn05339), EC 1.1.1.100, 2.3.1.85, 2.3.1.86
   NADP + (R)-3-Hydroxybutanoyl-[acyl-carrier protein] ⇌ NADPH + H+ + Acetoacetyl-ACP  (cytosol)

29. (3R)-3-Hydroxybutanoyl-[acyl-carrier-protein] hydro-lyase (rxn05329), EC 4.2.1.58
   (R)-3-Hydroxybutanoyl-[acyl-carrier protein] ⇌ H2O + But-2-enoyl-[acyl-carrier protein]  (cytosol)

30. Butyryl-[acyl-carrier protein]:malonyl-CoA (rxn05322), EC 1.3.1.9, 2.3.1.86
   NADH + H+ + But-2-enoyl-[acyl-carrier protein] → NAD + Butyryl-ACP  (cytosol)

31. 3oxoacyl-acp reductase (c18:0) (rxn07577), EC 1.1.1.100
   NADPH + H+ + 3-Oxostearoyl-[acp] → NADP + 3-Hydroxystearoyl-[acp]  (cytosol)

32. 3hydroxyacyl-acp dehydratase (c18:0) (rxn07578), EC 4.2.1.-
   H2O + (2E)-Octadecenoyl-[acp] → 3-Hydroxystearoyl-[acp]  (cytosol)

33. rxn07579, EC 1.3.1.-
   NADH + H+ + (2E)-Octadecenoyl-[acp] → NAD + Stearoyl-[acyl-carrier protein]  (cytosol)